2702.424 (emmamglass/bacterialvaginosis_interactions): Transport
Organism: Gardnerella vaginalis
63 reactions.
The model file names no subsystems; reactions are grouped by the subsystem or pathway that their identifiers have in BiGG, VMH, KEGG or MetaCyc, so a group may be only a fragment of its pathway.

1. fatty acid peroxisomal transport (rxn09842_c)
   tetracosanoate [extracellular] <-> tetracosanoate [cytosol]

2. JM_Cre_733 (rxn34088_c)
   Oxaloacetate [extracellular] + H+ [extracellular] + Citrate [extracellular] <-> Citrate [cytosol] + Oxaloacetate [cytosol] + H+ [cytosol]

3. malate/oxaloacetate shuttle (rxn09836_c)
   L-Malate [extracellular] + Oxaloacetate [extracellular] <-> Oxaloacetate [cytosol] + L-Malate [cytosol]

4. manganese transport in via proton symport (rxn05618_c), EC 2.A.55.-.-
   Mn2+ [extracellular] + H+ [extracellular] <-> Mn2+ [cytosol] + H+ [cytosol]

5. Intracellular_FADH2_transport (rxn32642_c)
   FADH2 [extracellular] <-> FADH2 [cytosol]

6. 3-Oxalomalate transport via proton symport (rxn12545_c)
   3-Oxalomalate [extracellular] + 3 H+ [extracellular] <-> 3-Oxalomalate [cytosol] + 3 H+ [cytosol]

7. Co(III) Reductase: S. oneidensis (rxn13679_c)
   methymenaquinol 7 [extracellular] + 2 Co3+ [extracellular] <-> methylmenaquinone 7 [cytosol] + 2 H+ [cytosol] + 2 Co2+ [cytosol]

8. Rxnbwi-115367.Ce (rxn05166_c)
   Co2+ [extracellular] + H2O [extracellular] + ATP [cytosol] <-> ADP [cytosol] + Phosphate [cytosol] + H+ [cytosol] + Co2+ [cytosol]

9. Fe (III) Reductase (methylmenaquinone 7: 2H per 2 e-) (rxn13703_c)
   2 fe3 [extracellular] + methymenaquinol 7 [extracellular] <-> 2 H+ [cytosol] + 2 Fe2+ [cytosol] + methylmenaquinone 7 [cytosol]

10. Sulfite Reductase (methylmenaquinone) (rxn13746_c)
   Sulfite [extracellular] + 3 methymenaquinol 7 [extracellular] <-> 3 H2O [cytosol] + H2S [cytosol] + 3 methylmenaquinone 7 [cytosol]

11. Tetrathionate Reductase (rxn13752_c)
   Tetrathionate [extracellular] + methymenaquinol 7 [extracellular] <-> 2 H2S2O3 [cytosol] + methylmenaquinone 7 [cytosol]

12. all-trans-Octaprenyl diphosphate (rxn33646_c)
   Farnesylfarnesylgeraniol [extracellular] <-> Farnesylfarnesylgeraniol [cytosol]

13. - (rxn32282_c)
   Malonyl-CoA [extracellular] <-> Malonyl-CoA [cytosol]

14. 5-Methyltetrahydrofolate mitochondrial transport via diffusion (rxn09789_c)
   5-Methyltetrahydrofolate [extracellular] <-> 5-Methyltetrahydrofolate [cytosol]

15. Dipeptide transport (ala-his) (rxn30265_c)
   L-ala-L-his [extracellular] <-> L-ala-L-his [cytosol]

16. fatty acid peroxisomal transport via ABC system (rxn09851_c)
   H2O [extracellular] + Tetradecenoyl-CoA [extracellular] + ATP [cytosol] <-> ADP [cytosol] + Phosphate [cytosol] + H+ [cytosol] + Tetradecenoyl-CoA [cytosol]

17. LalaDgluMdapDala (pentapeptide) transport via diffusion (extracellular to periplasm) (rxn08009_c)
   L-alanine-D-glutamate-meso-2,6-diaminoheptanedioate-D-alanine [extracellular] <-> L-alanine-D-glutamate-meso-2,6-diaminoheptanedioate-D-alanine [cytosol]

18. 3-methyl-2-oxobutanoate transport, diffusion, mitochondrial (rxn09799_c)
   3-Methyl-2-oxobutanoate [extracellular] <-> 3-Methyl-2-oxobutanoate [cytosol]

19. Chloride/Proton Antiport (rxn08233_c)
   2 Cl- [extracellular] + H+ [extracellular] <-> H+ [cytosol] + 2 Cl- [cytosol]

20. dAMP transport via diffusion (extracellular to periplasm) (rxn08303_c)
   dAMP [extracellular] <-> dAMP [cytosol]

21. Dipeptide transport (ala-leu) (rxn30267_c)
   L-ala-L-leu [extracellular] <-> L-ala-L-leu [cytosol]

22. Acyl-[acyl-carrier-protein] transporter, mitochondrial (rxn13157_c)
   hexadecanoyl-acp [extracellular] <-> hexadecanoyl-acp [cytosol]

23. calcium (Ca+2) transport via diffusion (extracellular to periplasm) (rxn08186_c)
   Ca2+ [extracellular] <-> Ca2+ [cytosol]

24. Trans-Rxnavi-26433.Ce.Brachyexp.Cpd0-1133_Cpd0-1133 (rxn29456_c)
   Celloheptaose [extracellular] <-> Celloheptaose [cytosol]

25. squalene endoplamic reticular transport (rxn09639_c)
   Supraene [extracellular] <-> Supraene [cytosol]

26. TRANS-RXN0-479.cp (rxn29219_c)
   Selenite [extracellular] + H2O [extracellular] + ATP [cytosol] <-> ADP [cytosol] + Phosphate [cytosol] + H+ [cytosol] + Selenite [cytosol]

27. magnesium transport in/out via permease (no H+) (rxn05616_c), EC 1.A.35.-.-
   Mg [extracellular] <-> Mg [cytosol]

28. Acyl-[acyl-carrier-protein] transporter, mitochondrial (rxn13152_c)
   Acetyl-ACP [extracellular] <-> Acetyl-ACP [cytosol]

29. sulfate transport via sodium symport (rxn12811_c)
   Sulfate [extracellular] + 2 Na+ [extracellular] <-> Sulfate [cytosol] + 2 Na+ [cytosol]

30. L-Prolinylglycine transport via diffusion (extracellular to periplasm) (rxn09190_c)
   L-Prolinylglycine [extracellular] <-> L-Prolinylglycine [cytosol]

31. Mitochondrial thiamine pyrophosphate carrier 1 (rxn13096_c)
   TPP [extracellular] <-> TPP [cytosol]

32. sphinganine 1-phosphate endoplasmic reticular transport (rxn13396_c)
   Sphinganine 1-phosphate [extracellular] <-> Sphinganine 1-phosphate [cytosol]

33. Dipeptide transport (met-ala) (rxn30281_c)
   L-met-L-ala [extracellular] <-> L-met-L-ala [cytosol]

34. UDP-N-acetyl-D-glucosamine transport via diffusion (extracellular to periplasm) (rxn09342_c)
   UDP-N-acetylglucosamine [extracellular] <-> UDP-N-acetylglucosamine [cytosol]

35. Quinolinate reversible mitochondrial transport (rxn09716_c)
   Quinolinate [extracellular] <-> Quinolinate [cytosol]

36. sulfate transport exchange via proton symport (rxn10604_c)
   H+ [extracellular] + Sulfite [extracellular] <-> H+ [cytosol] + Sulfite [cytosol]

37. D-alanyl-D-alanine (DalaDala) transport via diffusion (extracellular to periplasm) (rxn08099_c)
   Ala-Ala [extracellular] <-> Ala-Ala [cytosol]

38. farnesyl diphosphate transport (mitochondrial) (rxn13290_c)
   Farnesyldiphosphate [extracellular] <-> Farnesyldiphosphate [cytosol]

39. Dipeptide transport (ala-gln) (rxn30269_c)
   L-ala-L-gln [extracellular] <-> L-ala-L-gln [cytosol]

40. TRANS-RXN0-480.cp (rxn29220_c)
   Selenocysteine [extracellular] <-> Selenocysteine [cytosol]

41. Transport of dethiobiotin, mitochondrial (rxn13121_c)
   Dethiobiotin [extracellular] <-> Dethiobiotin [cytosol]

42. Fructoselysine transport via proton symport (periplasm) (rxn08533_c)
   fructoselysine [extracellular] + H+ [extracellular] <-> H+ [cytosol] + fructoselysine [cytosol]

43. catechol transport via diffusion ( periplasm) (rxn12790_c)
   Catechol [extracellular] <-> Catechol [cytosol]

44. 3-Methyl-2-oxopentanoate transport, diffusion, mitochondrial (rxn09798_c)
   3MOP [extracellular] <-> 3MOP [cytosol]

45. Trans-Rxnbwi-115362.Ce.Maizeexp.Asn_Asn (rxn05220_c)
   L-Asparagine [extracellular] <-> L-Asparagine [cytosol]

46. Trans-Rxnbwi-115362.Ce.Maizeexp.Val_Val (rxn05245_c)
   L-Valine [extracellular] <-> L-Valine [cytosol]

47. Nonpolar-Amino-Acid-Transporting Atpase (rxn18585_c), EC 3.6.3.22
   H2O [extracellular] + ATP [cytosol] + L-Tryptophan [extracellular] -> ADP [cytosol] + Phosphate [cytosol] + L-Tryptophan [cytosol] + H+ [cytosol]

48. Cotransport of L-alanine and H+ (rxn47859_c)
   2 L-Alanine [extracellular] + 2 H+ [extracellular] <-> 2 L-Alanine [cytosol] + 2 H+ [cytosol]

49. - (rxn32502_c)
   L-Glutamate [extracellular] + L-Proline [extracellular] <-> L-Glutamate [cytosol] + L-Proline [cytosol]

50. aspartate-glutamate peroxisomal shuttle (rxn09865_c)
   L-Glutamate [extracellular] + L-Aspartate [extracellular] <-> L-Glutamate [cytosol] + L-Aspartate [cytosol]

51. Cotransport of L-glycine and H+ (rxn42058_c)
   2 Glycine [extracellular] + 2 H+ [extracellular] <-> 2 Glycine [cytosol] + 2 H+ [cytosol]

52. Cotransport of L-cysteine and H+ (rxn47074_c)
   2 H+ [extracellular] + 2 L-Cysteine [extracellular] <-> 2 H+ [cytosol] + 2 L-Cysteine [cytosol]

53. Cotransport of L-histidine and H+ (rxn44825_c)
   2 H+ [extracellular] + 2 L-Histidine [extracellular] <-> 2 H+ [cytosol] + 2 L-Histidine [cytosol]

54. L-tyrosine transport via diffusion (extracellular to periplasm) (rxn09339_c)
   L-Tyrosine [extracellular] <-> L-Tyrosine [cytosol]

55. Cotransport of L-serine and H+ (rxn42988_c)
   2 L-Serine [extracellular] + 2 H+ [extracellular] <-> 2 L-Serine [cytosol] + 2 H+ [cytosol]

56. L-lysine transport via diffusion (extracellular to periplasm) (rxn08856_c)
   L-Lysine [extracellular] <-> L-Lysine [cytosol]

57. L-threonine transport via diffusion (extracellular to periplasm) (rxn09307_c)
   L-Threonine [extracellular] <-> L-Threonine [cytosol]

58. Cotransport of L-methionine and H+ (rxn47471_c)
   2 L-Methionine [extracellular] + 2 H+ [extracellular] <-> 2 L-Methionine [cytosol] + 2 H+ [cytosol]

59. L-Isoleucine Transport In Via Sodium Symport (rxn05241_c)
   L-Isoleucine [extracellular] + Na+ [extracellular] <-> L-Isoleucine [cytosol] + Na+ [cytosol]

60. Cotransport of L-phenylalanine and H+ (rxn40745_c)
   2 L-Phenylalanine [extracellular] + 2 H+ [extracellular] <-> 2 L-Phenylalanine [cytosol] + 2 H+ [cytosol]

61. glucose transport via diffusion (extracellular to periplasm) (rxn08617_c)
   D-Glucose [extracellular] <-> D-Glucose [cytosol]

62. sodium independent glutamine/arginine exchange (rxn27379_c)
   L-Arginine [extracellular] + L-Glutamine [extracellular] <-> L-Arginine [cytosol] + L-Glutamine [cytosol]

63. Cotransport of L-leucine and H+ (rxn46214_c)
   2 H+ [extracellular] + 2 L-Leucine [extracellular] <-> 2 H+ [cytosol] + 2 L-Leucine [cytosol]